One subsystem of Model Exported from COBRA Toolbox (emilpaulitz/PCM), a genome-scale metabolic model of an organism or community that the file does not name: 12 reactions and 8 genes.

1. 5-methyltetrahydropteroyltri-L-glutamate:L-selenohomocysteine Se-methyltransferase
   5-Methyltetrahydropteroyltri-L-glutamate + Selenohomocysteine → Tetrahydropteroyltri-L-glutamate + L-Selenomethionine  (chloroplast)
   Genes: ATBur_0_5G28500

2. hydrogen selenide:NADP+ oxidoreductase, EC 1.8.1.9
   3 NADPH + 5 H+, proton + Selenite → 3 H2O, water + 3 NADP+ + Hydrogen selenide  (chloroplast)
   Genes: ATBur_0_2G40330

3. Hydrogen-sulfide:ferredoxin oxidoreductase, EC 1.8.7.1
   3 H2O, water + 6 Oxidized ferredoxin + Hydrogen selenide → 8 H+, proton + 6 Reduced ferredoxin + Selenite  (chloroplast)
   Genes: ATBur_0_5G13490

4. L-selenocysteine selenide-lyase (L-alanine-forming), EC 4.4.1.16
   NADH + H+, proton + L-Selenocysteine → L-Alanine + Hydrogen selenide + NAD+  (chloroplast)
   Genes: ATBur_0_1G17300

5. L-selenocysteine selenide-lyase (L-alanine-forming) (reversible), EC 4.4.1.16
   L-Alanine + Hydrogen selenide + NAD+ → NADH + H+, proton + L-Selenocysteine  (chloroplast)
   Genes: ATBur_0_1G17300

6. Hydrogen-sulfide:ferredoxin oxidoreductase (reversible), EC 1.8.7.1
   8 H+, proton + 6 Reduced ferredoxin + Selenite → 3 H2O, water + 6 Oxidized ferredoxin + Hydrogen selenide  (chloroplast)
   Genes: ATBur_0_5G13490

7. methaneselenol:NADP+ oxidoreductase (reversible)
   2 H2O, water + 2 NADP+ + Methaneselenol → 2 NADPH + 2 H+, proton + Methylselenic acid  (chloroplast)
   Genes: ATBur_0_2G40330

8. ATP:selenate adenylyltransferase
   Adenosine 5-triphosphate + H+, proton + Selenate → Diphosphate, Pyrophosphate + Adenylyl selenate  (chloroplast)
   Genes: ATBur_0_3G32120
   Note: Imported from aragem model, gpr from Uniprot

9. ATP:selenate adenylyltransferase
   Adenosine 5-triphosphate + H+, proton + Selenate → Diphosphate, Pyrophosphate + Adenylyl selenate  (chloroplast)
   Genes: ATBur_0_4G21860
   Note: Imported from aragem model, gpr from Uniprot

10. ATP:selenate adenylyltransferase
   Adenosine 5-triphosphate + H+, proton + Selenate → Diphosphate, Pyrophosphate + Adenylyl selenate  (chloroplast)
   Genes: ATBur_0_5G43030
   Note: Imported from aragem model, gpr from Uniprot

11. methaneselenol:NADP+ oxidoreductase
   2 NADPH + 2 H+, proton + Methylselenic acid → 2 H2O, water + 2 NADP+ + Methaneselenol  (chloroplast)
   Genes: ATBur_0_2G40330

12. O3-Acetyl-L-serine acetate-lyase (adding hydrogen sulfide), EC 2.5.1.47
   O-Acetyl-L-serine + Hydrogen selenide → Acetate + H+, proton + L-Selenocysteine  (chloroplast)
   Genes: ATBur_0_2G42440

Subsystem: Selenocompound metabolism